# Cardiolipin Biosynthesis CL(10:0/16:0/i-17:0/25:0) (SMP0178314)

Organism: Homo sapiens
Category: Metabolic

## Summary
Cardiolipin (CL) is an important component of the inner mitochondrial membrane where it constitutes about 20% of the total lipid composition. It is essential for the optimal function of numerous enzymes that are involved in mitochondrial energy metabolism (Wikipedia). Cardiolipin biosynthesis occurs mainly in the mitochondria, but there also exists an alternative synthesis route for CDP-diacylglycerol that takes place in the endoplasmic reticulum. This second route may supplement this pathway. All membrane-localized enzymes are coloured dark green in the image. First, dihydroxyacetone phosphate (or glycerone phosphate) from glycolysis is used by the cytosolic enzyme glycerol-3-phosphate dehydrogenase [NAD(+)] to synthesize sn-glycerol 3-phosphate. Second, the mitochondrial outer membrane enzyme glycerol-3-phosphate acyltransferase esterifies an acyl-group to the sn-1 position of sn-glycerol 3-phosphate to form 1-acyl-sn-glycerol 3-phosphate (lysophosphatidic acid or LPA). Third, the enzyme 1-acyl-sn-glycerol-3-phosphate acyltransferase converts LPA into phosphatidic acid (PA or 1,2-diacyl-sn-glycerol 3-phosphate) by esterifying an acyl-group to the sn-2 position of the glycerol backbone. PA is then transferred to the inner mitochondrial membrane to continue cardiolipin synthesis. Fourth, magnesium-dependent phosphatidate cytidylyltransferase catalyzes the conversion of PA into CDP-diacylglycerol. Fifth, CDP-diacylglycerol--glycerol-3-phosphate 3-phosphatidyltransferase synthesizes phosphatidylglycerophosphate (PGP). Sixth, phosphatidylglycerophosphatase and protein-tyrosine phosphatase dephosphorylates PGP to form phosphatidylglycerol (PG). Last, cardiolipin synthase catalyzes the synthesis of cardiolipin by transferring a phosphatidyl group from a second CDP-diacylglycerol to PG. It requires a divalent metal cation cofactor.

## References
PMID 16678169, PMID 21173190, PMID 22409430, PMID 18238778, PMID 16460752, PMID 24549054, PMID 7772607, PMID 14702039, PMID 17974005